ecModel (SysBioChalmers/EnzymeConstrained_humanModels): Fatty acid elongation (odd-chain)
Organism: Homo sapiens
30 reactions and 8 genes.

1. (arm) (arm_HMR_2259)
   H+ + heptadecanoyl-CoA + malonyl-CoA -> pmet_HMR_2259  (cytosol)
   Genes: ELOVL5 or ELOVL1 or ELOVL6

2. (No1) (HMR_2259No1)
   0.00010288 prot_Q9NYP7 [extracellular] + pmet_HMR_2259 [cytosol] -> 3-oxononadecanoyl-CoA [cytosol] + CO2 [cytosol] + CoA [cytosol]
   Genes: ELOVL5

3. (No1) (HMR_2260No1)
   3-oxononadecanoyl-CoA [cytosol] + H+ [cytosol] + NADPH [cytosol] + 4.7893e-05 prot_Q53GQ0 [extracellular] -> 3-hydroxynonadecanoyl-CoA [cytosol] + NADP+ [cytosol]
   Genes: HSD17B12

4. (arm) (arm_HMR_2261)
   3-hydroxynonadecanoyl-CoA -> pmet_HMR_2261  (cytosol)
   Genes: HACD3 or HIGD2A or HACD2

5. (No1) (HMR_2261No1)
   6.6138e-11 prot_Q9P035 [extracellular] + pmet_HMR_2261 [cytosol] -> (2E)-nonadecenoyl-CoA [cytosol] + H2O [cytosol]
   Genes: HACD3

6. (No1) (HMR_2262No1)
   (2E)-nonadecenoyl-CoA [cytosol] + H+ [cytosol] + NADPH [cytosol] + 0.0016244 prot_Q9NZ01 [extracellular] -> NADP+ [cytosol] + nonadecanoyl-CoA [cytosol]
   Genes: TECR

7. (arm) (arm_HMR_2263)
   H+ + malonyl-CoA + nonadecanoyl-CoA -> pmet_HMR_2263  (cytosol)
   Genes: ELOVL5 or ELOVL1 or ELOVL6

8. (No1) (HMR_2263No1)
   0.00010288 prot_Q9NYP7 [extracellular] + pmet_HMR_2263 [cytosol] -> 3-oxoheneicosanoyl-CoA [cytosol] + CO2 [cytosol] + CoA [cytosol]
   Genes: ELOVL5

9. (No1) (HMR_2264No1)
   3-oxoheneicosanoyl-CoA [cytosol] + H+ [cytosol] + NADPH [cytosol] + 4.7893e-05 prot_Q53GQ0 [extracellular] -> 3-hydroxyheneicosanoyl-CoA [cytosol] + NADP+ [cytosol]
   Genes: HSD17B12

10. (arm) (arm_HMR_2265)
   3-hydroxyheneicosanoyl-CoA -> pmet_HMR_2265  (cytosol)
   Genes: HACD3 or HIGD2A or HACD2

11. (No1) (HMR_2265No1)
   6.6138e-11 prot_Q9P035 [extracellular] + pmet_HMR_2265 [cytosol] -> (2E)-heneicosenoyl-CoA [cytosol] + H2O [cytosol]
   Genes: HACD3

12. (No1) (HMR_2266No1)
   (2E)-heneicosenoyl-CoA [cytosol] + H+ [cytosol] + NADPH [cytosol] + 0.0016244 prot_Q9NZ01 [extracellular] -> heneicosanoyl-CoA [cytosol] + NADP+ [cytosol]
   Genes: TECR

13. (arm) (arm_HMR_2267)
   H+ + heneicosanoyl-CoA + malonyl-CoA -> pmet_HMR_2267  (cytosol)
   Genes: ELOVL5 or ELOVL1 or ELOVL6

14. (No1) (HMR_2267No1)
   0.00010288 prot_Q9NYP7 [extracellular] + pmet_HMR_2267 [cytosol] -> 3-oxotricosanoyl-CoA [cytosol] + CO2 [cytosol] + CoA [cytosol]
   Genes: ELOVL5

15. (No1) (HMR_2268No1)
   3-oxotricosanoyl-CoA [cytosol] + H+ [cytosol] + NADPH [cytosol] + 4.7893e-05 prot_Q53GQ0 [extracellular] -> 3-hydroxytricosanoyl-CoA [cytosol] + NADP+ [cytosol]
   Genes: HSD17B12

16. (arm) (arm_HMR_2269)
   3-hydroxytricosanoyl-CoA -> pmet_HMR_2269  (cytosol)
   Genes: HACD3 or HIGD2A or HACD2

17. (No1) (HMR_2269No1)
   6.6138e-11 prot_Q9P035 [extracellular] + pmet_HMR_2269 [cytosol] -> (2E)-tricosenoyl-CoA [cytosol] + H2O [cytosol]
   Genes: HACD3

18. (No1) (HMR_2270No1)
   (2E)-tricosenoyl-CoA [cytosol] + H+ [cytosol] + NADPH [cytosol] + 0.0016244 prot_Q9NZ01 [extracellular] -> NADP+ [cytosol] + tricosanoyl-CoA [cytosol]
   Genes: TECR

19. (No2) (HMR_2269No2)
   6.6138e-11 prot_Q9BW72 [extracellular] + pmet_HMR_2269 [cytosol] -> (2E)-tricosenoyl-CoA [cytosol] + H2O [cytosol]
   Genes: HIGD2A

20. (No3) (HMR_2269No3)
   6.6138e-11 prot_Q6Y1H2 [extracellular] + pmet_HMR_2269 [cytosol] -> (2E)-tricosenoyl-CoA [cytosol] + H2O [cytosol]
   Genes: HACD2

21. (No2) (HMR_2267No2)
   0.00010288 prot_Q9BW60 [extracellular] + pmet_HMR_2267 [cytosol] -> 3-oxotricosanoyl-CoA [cytosol] + CO2 [cytosol] + CoA [cytosol]
   Genes: ELOVL1

22. (No3) (HMR_2267No3)
   0.00010288 prot_Q9H5J4 [extracellular] + pmet_HMR_2267 [cytosol] -> 3-oxotricosanoyl-CoA [cytosol] + CO2 [cytosol] + CoA [cytosol]
   Genes: ELOVL6

23. (No2) (HMR_2265No2)
   6.6138e-11 prot_Q9BW72 [extracellular] + pmet_HMR_2265 [cytosol] -> (2E)-heneicosenoyl-CoA [cytosol] + H2O [cytosol]
   Genes: HIGD2A

24. (No3) (HMR_2265No3)
   6.6138e-11 prot_Q6Y1H2 [extracellular] + pmet_HMR_2265 [cytosol] -> (2E)-heneicosenoyl-CoA [cytosol] + H2O [cytosol]
   Genes: HACD2

25. (No2) (HMR_2263No2)
   0.00010288 prot_Q9BW60 [extracellular] + pmet_HMR_2263 [cytosol] -> 3-oxoheneicosanoyl-CoA [cytosol] + CO2 [cytosol] + CoA [cytosol]
   Genes: ELOVL1

26. (No3) (HMR_2263No3)
   0.00010288 prot_Q9H5J4 [extracellular] + pmet_HMR_2263 [cytosol] -> 3-oxoheneicosanoyl-CoA [cytosol] + CO2 [cytosol] + CoA [cytosol]
   Genes: ELOVL6

27. (No2) (HMR_2261No2)
   6.6138e-11 prot_Q9BW72 [extracellular] + pmet_HMR_2261 [cytosol] -> (2E)-nonadecenoyl-CoA [cytosol] + H2O [cytosol]
   Genes: HIGD2A

28. (No3) (HMR_2261No3)
   6.6138e-11 prot_Q6Y1H2 [extracellular] + pmet_HMR_2261 [cytosol] -> (2E)-nonadecenoyl-CoA [cytosol] + H2O [cytosol]
   Genes: HACD2

29. (No2) (HMR_2259No2)
   0.00010288 prot_Q9BW60 [extracellular] + pmet_HMR_2259 [cytosol] -> 3-oxononadecanoyl-CoA [cytosol] + CO2 [cytosol] + CoA [cytosol]
   Genes: ELOVL1

30. (No3) (HMR_2259No3)
   0.00010288 prot_Q9H5J4 [extracellular] + pmet_HMR_2259 [cytosol] -> 3-oxononadecanoyl-CoA [cytosol] + CO2 [cytosol] + CoA [cytosol]
   Genes: ELOVL6